ecoli_cf_base (nlarusstone/cf_fba): Purine and Pyrimidine Biosynthesis
Organism: Escherichia coli str. K-12 substr. MG1655
25 reactions and 22 genes.
The model file names no subsystems; reactions are grouped by the subsystem or pathway that their identifiers have in BiGG, VMH, KEGG or MetaCyc, so a group may be only a fragment of its pathway.

- 5-amino-1-(5-phospho-D-ribosyl)imidazole-4-carboxylate <-> 5-phosphoribosyl-5-carboxyaminoimidazole in the cytoplasm. phosphoribosylaminoimidazole carboxylase (mutase rxn) (EC 5.4.99.18), encoded by purE.
- L-Aspartate + Carbamoyl phosphate -> N-Carbamoyl-L-aspartate + H+ + Phosphate in the cytoplasm. aspartate carbamoyltransferase (EC 2.1.3.2), encoded by (pyrI and pyrB) or pyrB.
- (S)-Dihydroorotate + H2O <-> N-Carbamoyl-L-aspartate + H+ in the cytoplasm. dihydroorotase (EC 3.5.2.3), encoded by pyrC.
- ATP + L-Glutamine + H2O + UTP -> ADP + CTP + L-Glutamate + 2 H+ + Phosphate in the cytoplasm. CTP synthase (glutamine) (EC 6.3.4.2), encoded by pyrG.
- (S)-Dihydroorotate + Ubiquinone-8 -> Orotate + Ubiquinol-8 in the cytoplasm. dihydoorotic acid dehydrogenase (quinone8), encoded by pyrD.
- Orotidine 5'-phosphate + Diphosphate <-> Orotate + 5-Phospho-alpha-D-ribose 1-diphosphate in the cytoplasm. orotate phosphoribosyltransferase (EC 2.4.2.10), encoded by pyrE.
- L-Glutamine + H2O + 5-Phospho-alpha-D-ribose 1-diphosphate -> L-Glutamate + Diphosphate + 5-Phospho-beta-D-ribosylamine in the cytoplasm. glutamine phosphoribosyldiphosphate amidotransferase (EC 2.4.2.14), encoded by purF.
- ATP + Glycine + 5-Phospho-beta-D-ribosylamine <-> ADP + N1-(5-Phospho-D-ribosyl)glycinamide + H+ + Phosphate in the cytoplasm. phosphoribosylglycinamide synthase (EC 6.3.4.13), encoded by purD.
- 10-Formyltetrahydrofolate + N1-(5-Phospho-D-ribosyl)glycinamide <-> N2-Formyl-N1-(5-phospho-D-ribosyl)glycinamide + H+ + 5,6,7,8-Tetrahydrofolate in the cytoplasm. phosphoribosylglycinamide formyltransferase (EC 2.1.2.2), encoded by purN.
- ATP + N2-Formyl-N1-(5-phospho-D-ribosyl)glycinamide + L-Glutamine + H2O -> ADP + 2-(Formamido)-N1-(5-phospho-D-ribosyl)acetamidine + L-Glutamate + H+ + Phosphate in the cytoplasm. phosphoribosylformylglycinamidine synthase (EC 6.3.5.3), encoded by purL.
- ATP + 2-(Formamido)-N1-(5-phospho-D-ribosyl)acetamidine -> ADP + 5-amino-1-(5-phospho-D-ribosyl)imidazole + 2 H+ + Phosphate in the cytoplasm. phosphoribosylaminoimidazole synthase (EC 6.3.3.1), encoded by purM.
- 5-amino-1-(5-phospho-D-ribosyl)imidazole + ATP + Bicarbonate -> 5-phosphoribosyl-5-carboxyaminoimidazole + ADP + H+ + Phosphate in the cytoplasm. phosphoribosylaminoimidazole carboxylase (EC 6.3.4.18), encoded by purK.
- 10-Formyltetrahydrofolate + 5-Amino-1-(5-Phospho-D-ribosyl)imidazole-4-carboxamide <-> 5-Formamido-1-(5-phospho-D-ribosyl)imidazole-4-carboxamide + 5,6,7,8-Tetrahydrofolate in the cytoplasm. phosphoribosylaminoimidazolecarboxamide formyltransferase (EC 2.1.2.3), encoded by purH.
- H2O + IMP <-> 5-Formamido-1-(5-phospho-D-ribosyl)imidazole-4-carboxamide in the cytoplasm. IMP cyclohydrolase (EC 2.1.2.3, 3.5.4.10), encoded by purH.
- ATP + Formate + N1-(5-Phospho-D-ribosyl)glycinamide -> ADP + N2-Formyl-N1-(5-phospho-D-ribosyl)glycinamide + H+ + Phosphate in the cytoplasm. GAR transformylase-T (EC 2.1.2, 2.1.2.-), encoded by purT.
- (S)-Dihydroorotate + Menaquinone 8 -> Menaquinol 8 + Orotate in the cytoplasm. dihydroorotic acid (menaquinone-8), encoded by pyrD.
- H+ + Orotidine 5'-phosphate -> CO2 + UMP in the cytoplasm. orotidine-5'-phosphate decarboxylase (EC 4.1.1.23), encoded by pyrF.
- 5-amino-1-(5-phospho-D-ribosyl)imidazole-4-carboxylate + L-Aspartate + ATP -> (S)-2-[5-Amino-1-(5-phospho-D-ribosyl)imidazole-4-carboxamido]succinate + ADP + H+ + Phosphate in the cytoplasm. phosphoribosylaminoimidazolesuccinocarboxamide synthase (EC 6.3.2.6), encoded by purC.
- (S)-2-[5-Amino-1-(5-phospho-D-ribosyl)imidazole-4-carboxamido]succinate <-> 5-Amino-1-(5-Phospho-D-ribosyl)imidazole-4-carboxamide + Fumarate in the cytoplasm. adenylosuccinate lyase (EC 4.3.2.2), encoded by purB.
- N6-(1,2-Dicarboxyethyl)-AMP <-> AMP + Fumarate in the cytoplasm. adenylsuccinate lyase (EC 4.3.2.2), encoded by purB.
- (S)-Dihydroorotate + Fumarate -> Orotate + Succinate in the cytoplasm. Fumarate dependent DHORD (EC 1.3.98.1), no gene assigned.
- L-Aspartate + GTP + IMP -> N6-(1,2-Dicarboxyethyl)-AMP + GDP + 2 H+ + Phosphate in the cytoplasm. adenylosuccinate synthase (EC 6.3.4.4), encoded by purA.
- GMP + 2 H+ + NADPH -> IMP + NADP+ + Ammonium in the cytoplasm. GMP reductase (EC 1.7.1.7), encoded by guaC.
- H2O + IMP + NAD+ -> H+ + NADH + Xanthosine 5'-phosphate in the cytoplasm. IMP dehydrogenase (EC 1.1.1.205), encoded by guaB.
- ATP + L-Glutamine + H2O + Xanthosine 5'-phosphate -> AMP + L-Glutamate + GMP + 2 H+ + Diphosphate in the cytoplasm. GMP synthase (EC 6.3.5.2), encoded by guaA.